# Cardiolipin Biosynthesis CL(a-13:0/18:2(9Z,11Z)/24:0/25:0) (SMP0406362)

Organism: Mus musculus
Category: Metabolite Pathway / Metabolic

## Description
Cardiolipin (CL) is an important component of the inner mitochondrial membrane where it constitutes about 20% of the total lipid composition. It is essential for the optimal function of numerous enzymes that are involved in mitochondrial energy metabolism (Wikipedia). Cardiolipin biosynthesis occurs mainly in the mitochondria, but there also exists an alternative synthesis route for CDP-diacylglycerol that takes place in the endoplasmic reticulum. This second route may supplement this pathway. All membrane-localized enzymes are coloured dark green in the image. First, dihydroxyacetone phosphate (or glycerone phosphate) from glycolysis is used by the cytosolic enzyme glycerol-3-phosphate dehydrogenase [NAD(+)] to synthesize sn-glycerol 3-phosphate. Second, the mitochondrial outer membrane enzyme glycerol-3-phosphate acyltransferase esterifies an acyl-group to the sn-1 position of sn-glycerol 3-phosphate to form 1-acyl-sn-glycerol 3-phosphate (lysophosphatidic acid or LPA). Third, the enzyme 1-acyl-sn-glycerol-3-phosphate acyltransferase converts LPA into phosphatidic acid (PA or 1,2-diacyl-sn-glycerol 3-phosphate) by esterifying an acyl-group to the sn-2 position of the glycerol backbone. PA is then transferred to the inner mitochondrial membrane to continue cardiolipin synthesis. Fourth, magnesium-dependent phosphatidate cytidylyltransferase catalyzes the conversion of PA into CDP-diacylglycerol. Fifth, CDP-diacylglycerol--glycerol-3-phosphate 3-phosphatidyltransferase synthesizes phosphatidylglycerophosphate (PGP). Sixth, phosphatidylglycerophosphatase and protein-tyrosine phosphatase dephosphorylates PGP to form phosphatidylglycerol (PG). Last, cardiolipin synthase catalyzes the synthesis of cardiolipin by transferring a phosphatidyl group from a second CDP-diacylglycerol to PG. It requires a divalent metal cation cofactor.

## References
PMID 3027100, PMID 3755721, PMID 3015943, PMID 1721057, PMID 16682971, PMID 16141072